Metabolic pathways - Actinobacillus arthritidis (part 2 of 5)
KEGG pathway aart01100
Organism: Actinobacillus arthritidis (Prokaryotes > Bacteria > other Gammaproteobacteria > Actinobacillus)
Derived from the reference map by orthology, which does not show that the pathway is active here.

Lysine biosynthesis, succinyl-DAP pathway, aspartate => lysine (module M00016, partly present)
(4) (2S,4S)-4-Hydroxy-2,3,4,5-tetrahydrodipicolinate <=> 2,3,4,5-Tetrahydrodipicolinate. 2,3,4,5-Tetrahydrodipicolinate + NAD+ + H2O <=> (2S,4S)-4-Hydroxy-2,3,4,5-tetrahydrodipicolinate + NADH + H+ (R04198, EC 1.17.1.8). Catalysed by 4-hydroxy-tetrahydrodipicolinate reductase: dapB (NYR89_03760). Alternatively: 2,3,4,5-Tetrahydrodipicolinate + NADP+ + H2O <=> (2S,4S)-4-Hydroxy-2,3,4,5-tetrahydrodipicolinate + NADPH + H+ (R04199, EC 1.17.1.8). Catalysed by 4-hydroxy-tetrahydrodipicolinate reductase: dapB.
(5) 2,3,4,5-Tetrahydrodipicolinate <=> N-Succinyl-2-L-amino-6-oxoheptanedioate. Succinyl-CoA + 2,3,4,5-Tetrahydrodipicolinate + H2O <=> CoA + N-Succinyl-2-L-amino-6-oxoheptanedioate (R04365, EC 2.3.1.117). Catalysed by 2,3,4,5-tetrahydropyridine-2,6-dicarboxylate N-succinyltransferase: dapD (NYR89_10780).
(6) N-Succinyl-2-L-amino-6-oxoheptanedioate <=> N-Succinyl-LL-2,6-diaminoheptanedioate. Reaction R04475. No gene is listed for this step.
(7) N-Succinyl-LL-2,6-diaminoheptanedioate <=> LL-2,6-Diaminoheptanedioate. N-Succinyl-LL-2,6-diaminoheptanedioate + H2O <=> Succinate + LL-2,6-Diaminoheptanedioate (R02734, EC 3.5.1.18). Catalysed by succinyl-diaminopimelate desuccinylase: dapE (NYR89_07515).
(8) LL-2,6-Diaminoheptanedioate <=> meso-2,6-Diaminoheptanedioate (R02735, EC 5.1.1.7). Catalysed by diaminopimelate epimerase: dapF (NYR89_09660).
(9) meso-2,6-Diaminoheptanedioate <=> L-Lysine. Reaction R00451. No gene is listed for this step.

Methionine biosynthesis, aspartate => homoserine => methionine (module M00017, partly present)
(1) L-Aspartate <=> 4-Phospho-L-aspartate. Reaction R00480 (lysC), as in step 1 of module M00016.
(2) 4-Phospho-L-aspartate <=> L-Aspartate 4-semialdehyde. Reaction R02291 (asd), as in step 2 of module M00016.
(3) L-Aspartate 4-semialdehyde <=> L-Homoserine. Reaction R01773 or R01775. No gene is listed for this step.
(4) L-Homoserine <=> O-Succinyl-L-homoserine. Succinyl-CoA + L-Homoserine <=> CoA + O-Succinyl-L-homoserine (R01777, EC 2.3.1.46). Catalysed by homoserine O-acetyltransferase/O-succinyltransferase: NYR89_02500.
(5) O-Succinyl-L-homoserine <=> L-Cystathionine. O-Succinyl-L-homoserine + L-Cysteine <=> L-Cystathionine + Succinate (R03260, EC 2.5.1.48). Catalysed by cystathionine gamma-synthase: NYR89_03755.
(6) From the product of step 3: L-Homoserine <=> O-Phospho-L-homoserine. ATP + L-Homoserine <=> ADP + O-Phospho-L-homoserine (R01771, EC 2.7.1.39). Catalysed by homoserine kinase: thrB (NYR89_05680).
(7) O-Phospho-L-homoserine <=> L-Cystathionine. Reaction R13363. No gene is listed for this step.
(8) L-Cystathionine <=> L-Homocysteine. L-Cystathionine + H2O <=> L-Homocysteine + Ammonia + Pyruvate (R01286, EC 4.4.1.13). Catalysed by cysteine-S-conjugate beta-lyase: metC (NYR89_02080).
(9) L-Homocysteine <=> L-Methionine. 5-Methyltetrahydropteroyltri-L-glutamate + L-Homocysteine <=> Tetrahydropteroyltri-L-glutamate + L-Methionine (R04405, EC 2.1.1.14). Catalysed by 5-methyltetrahydropteroyltriglutamate--homocysteine methyltransferase: metE (NYR89_00895).

PreQ1 biosynthesis, GTP => 7-Aminomethyl-7-deazaguanine (module M00988, partly present)
(1) GTP <=> Formamidopyrimidine nucleoside triphosphate. Reaction R00428 (folE), as in step 1 of module M00126.
(2) Formamidopyrimidine nucleoside triphosphate <=> 2,5-Diaminopyrimidine nucleoside triphosphate. Reaction R05046 (folE), as in step 2 of module M00126.
(3) 2,5-Diaminopyrimidine nucleoside triphosphate <=> 2,5-Diamino-6-(5'-triphosphoryl-3',4'-trihydroxy-2'-oxopentyl)-amino-4-oxopyrimidine. Reaction R05048 (folE), as in step 3 of module M00126.
(4) 2,5-Diamino-6-(5'-triphosphoryl-3',4'-trihydroxy-2'-oxopentyl)-amino-4-oxopyrimidine <=> 7,8-Dihydroneopterin 3'-triphosphate. Reaction R04639 (folE), as in step 4 of module M00126.
(5) 7,8-Dihydroneopterin 3'-triphosphate <=> 6-Carboxy-5,6,7,8-tetrahydropterin. 7,8-Dihydroneopterin 3'-triphosphate + H2O <=> 6-Carboxy-5,6,7,8-tetrahydropterin + Acetaldehyde + Triphosphate (R09959, EC 4.1.2.50). Catalysed by 6-pyruvoyltetrahydropterin/6-carboxytetrahydropterin synthase: queD (NYR89_01625).
(6) 6-Carboxy-5,6,7,8-tetrahydropterin <=> 7-Carboxy-7-carbaguanine. 6-Carboxy-5,6,7,8-tetrahydropterin <=> 7-Carboxy-7-carbaguanine + Ammonia (R10002, EC 4.3.99.3). Catalysed by 7-carboxy-7-deazaguanine synthase: NYR89_01620.
(7) 7-Carboxy-7-carbaguanine <=> 7-Cyano-7-carbaguanine. Reaction R09978. No gene is listed for this step.
(8) 7-Cyano-7-carbaguanine <=> 7-Aminomethyl-7-carbaguanine. 7-Aminomethyl-7-carbaguanine + 2 NADP+ <=> 7-Cyano-7-carbaguanine + 2 NADPH + 2 H+ (R07605, EC 1.7.1.13). Catalysed by 7-cyano-7-deazaguanine reductase: queF (NYR89_04595).

Valine/isoleucine biosynthesis, pyruvate => valine / 2-oxobutanoate => isoleucine (module M00019, partly present)
(1) Pyruvate <=> (S)-2-Acetolactate. (S)-2-Acetolactate + CO2 <=> 2 Pyruvate (R00226, EC 2.2.1.6). Catalysed by acetolactate synthase I/II/III large subunit: ilvG (NYR89_06525); acetolactate synthase I/III small subunit: ilvN (NYR89_03005); acetolactate synthase II small subunit: ilvM (NYR89_06530).
(2) (S)-2-Acetolactate => 3-Hydroxy-3-methyl-2-oxobutanoic acid. Reaction R05071. No gene is listed for this step.
(3) 3-Hydroxy-3-methyl-2-oxobutanoic acid => (R)-2,3-Dihydroxy-3-methylbutanoate. Reaction R04440. No gene is listed for this step.
(4) (R)-2,3-Dihydroxy-3-methylbutanoate <=> 3-Methyl-2-oxobutanoic acid. (R)-2,3-Dihydroxy-3-methylbutanoate <=> 3-Methyl-2-oxobutanoic acid + H2O (R04441, EC 4.2.1.9). Catalysed by dihydroxy-acid dehydratase: ilvD (NYR89_06535).
(5) 3-Methyl-2-oxobutanoic acid <=> L-Valine. L-Valine + 2-Oxoglutarate <=> 3-Methyl-2-oxobutanoic acid + L-Glutamate (R01214, EC 2.6.1.42). Catalysed by branched-chain amino acid aminotransferase: NYR89_06455.
(6) New starting compound: 2-Oxobutanoate <=> (S)-2-Aceto-2-hydroxybutanoate. Pyruvate + 2-Oxobutanoate <=> (S)-2-Aceto-2-hydroxybutanoate + CO2 (R08648, EC 2.2.1.6). Catalysed by acetolactate synthase I/II/III large subunit: ilvG; acetolactate synthase I/III small subunit: ilvN; acetolactate synthase II small subunit: ilvM.
(7) (S)-2-Aceto-2-hydroxybutanoate => (R)-3-Hydroxy-3-methyl-2-oxopentanoate. Reaction R05069. No gene is listed for this step.
(8) (R)-3-Hydroxy-3-methyl-2-oxopentanoate => (R)-2,3-Dihydroxy-3-methylpentanoate. Reaction R05068. No gene is listed for this step.
(9) (R)-2,3-Dihydroxy-3-methylpentanoate <=> (S)-3-Methyl-2-oxopentanoic acid. (R)-2,3-Dihydroxy-3-methylpentanoate <=> (S)-3-Methyl-2-oxopentanoic acid + H2O (R05070, EC 4.2.1.9). Catalysed by dihydroxy-acid dehydratase: ilvD.
(10) (S)-3-Methyl-2-oxopentanoic acid <=> L-Isoleucine. L-Isoleucine + 2-Oxoglutarate <=> (S)-3-Methyl-2-oxopentanoic acid + L-Glutamate (R02199, EC 2.6.1.42). Catalysed by branched-chain amino acid aminotransferase: NYR89_06455.

Riboflavin biosynthesis, plants and bacteria, GTP => riboflavin/FMN/FAD (module M00125, partly present)
(1) GTP <=> 2,5-Diamino-6-(5-phospho-D-ribosylamino)pyrimidin-4(3H)-one. GTP + 4 H2O <=> Formate + 2,5-Diamino-6-(5-phospho-D-ribosylamino)pyrimidin-4(3H)-one + 2 Orthophosphate (R00425, EC 3.5.4.25). Catalysed by 3,4-dihydroxy 2-butanone 4-phosphate synthase / GTP cyclohydrolase II: NYR89_04965.
(2) 2,5-Diamino-6-(5-phospho-D-ribosylamino)pyrimidin-4(3H)-one <=> 5-Amino-6-(5'-phosphoribosylamino)uracil. Reaction R03459. No gene is listed for this step.
(3) 5-Amino-6-(5'-phosphoribosylamino)uracil <=> 5-Amino-6-(5'-phospho-D-ribitylamino)uracil. Reaction R03458. No gene is listed for this step.
(4) 5-Amino-6-(5'-phospho-D-ribitylamino)uracil <=> 5-Amino-6-(1-D-ribitylamino)uracil. Reaction R07280. No gene is listed for this step.
(5) New starting compound: D-Ribulose 5-phosphate <=> L-3,4-Dihydroxybutan-2-one 4-phosphate. D-Ribulose 5-phosphate <=> L-3,4-Dihydroxybutan-2-one 4-phosphate + Formate (R07281, EC 4.1.99.12). Catalysed by 3,4-dihydroxy 2-butanone 4-phosphate synthase / GTP cyclohydrolase II: NYR89_04965.
(6) 5-Amino-6-(1-D-ribitylamino)uracil + L-3,4-Dihydroxybutan-2-one 4-phosphate <=> 6,7-Dimethyl-8-(D-ribityl)lumazine. 5-Amino-6-(1-D-ribitylamino)uracil + L-3,4-Dihydroxybutan-2-one 4-phosphate <=> 6,7-Dimethyl-8-(D-ribityl)lumazine + 2 H2O + Orthophosphate (R04457, EC 2.5.1.78). Catalysed by 6,7-dimethyl-8-ribityllumazine synthase: ribE (NYR89_04960).
(7) 6,7-Dimethyl-8-(D-ribityl)lumazine <=> Riboflavin. 2 6,7-Dimethyl-8-(D-ribityl)lumazine <=> Riboflavin + 5-Amino-6-(1-D-ribitylamino)uracil (R00066, EC 2.5.1.9). Catalysed by riboflavin synthase: ribE (NYR89_04970).
(8) Riboflavin <=> FMN. ATP + Riboflavin <=> ADP + FMN (R00549, EC 2.7.1.26). Catalysed by riboflavin kinase / FMN adenylyltransferase: ribF (NYR89_06985).
(9) FMN <=> FAD. ATP + FMN <=> Diphosphate + FAD (R00161, EC 2.7.7.2). Catalysed by riboflavin kinase / FMN adenylyltransferase: ribF.

Histidine biosynthesis, PRPP => histidine (module M00026, partly present)
(1) 5-Phospho-alpha-D-ribose 1-diphosphate <=> 1-(5-Phospho-D-ribosyl)-ATP. 1-(5-Phospho-D-ribosyl)-ATP + Diphosphate <=> ATP + 5-Phospho-alpha-D-ribose 1-diphosphate (R01071, EC 2.4.2.17). Catalysed by ATP phosphoribosyltransferase: hisG (NYR89_06755).
(2) 1-(5-Phospho-D-ribosyl)-ATP <=> Phosphoribosyl-AMP. Reaction R04035. No gene is listed for this step.
(3) Phosphoribosyl-AMP <=> 5-(5-Phospho-D-ribosylaminoformimino)-1-(5-phosphoribosyl)-imidazole-4-carboxamide. Reaction R04037. No gene is listed for this step.
(4) 5-(5-Phospho-D-ribosylaminoformimino)-1-(5-phosphoribosyl)-imidazole-4-carboxamide <=> N-(5'-Phospho-D-1'-ribulosylformimino)-5-amino-1-(5''-phospho-D-ribosyl)-4-imidazolecarboxamide (R04640, EC 5.3.1.16). Catalysed by phosphoribosylformimino-5-aminoimidazole carboxamide ribotide isomerase: hisA (NYR89_06720).
(5) N-(5'-Phospho-D-1'-ribulosylformimino)-5-amino-1-(5''-phospho-D-ribosyl)-4-imidazolecarboxamide <=> D-erythro-1-(Imidazol-4-yl)glycerol 3-phosphate. N-(5'-Phospho-D-1'-ribulosylformimino)-5-amino-1-(5''-phospho-D-ribosyl)-4-imidazolecarboxamide + L-Glutamine <=> D-erythro-1-(Imidazol-4-yl)glycerol 3-phosphate + 1-(5'-Phosphoribosyl)-5-amino-4-imidazolecarboxamide + L-Glutamate (R04558, EC 4.3.2.10). Catalysed by imidazole glycerol-phosphate synthase subunit HisF: hisF (NYR89_06715).
(6) D-erythro-1-(Imidazol-4-yl)glycerol 3-phosphate <=> 3-(Imidazol-4-yl)-2-oxopropyl phosphate. D-erythro-1-(Imidazol-4-yl)glycerol 3-phosphate <=> 3-(Imidazol-4-yl)-2-oxopropyl phosphate + H2O (R03457, EC 4.2.1.19). Catalysed by imidazoleglycerol-phosphate dehydratase / histidinol-phosphatase: hisB (NYR89_06735).
(7) 3-(Imidazol-4-yl)-2-oxopropyl phosphate <=> L-Histidinol phosphate. L-Histidinol phosphate + 2-Oxoglutarate <=> 3-(Imidazol-4-yl)-2-oxopropyl phosphate + L-Glutamate (R03243, EC 2.6.1.9). Catalysed by histidinol-phosphate aminotransferase: hisC (NYR89_03840), hisC (NYR89_06745).
(8) L-Histidinol phosphate <=> L-Histidinol. L-Histidinol phosphate + H2O <=> L-Histidinol + Orthophosphate (R03013, EC 3.1.3.15). Catalysed by imidazoleglycerol-phosphate dehydratase / histidinol-phosphatase: hisB.
(9) L-Histidinol <=> L-Histidinal. Reaction R03012. No gene is listed for this step.
(10) L-Histidinal <=> L-Histidine. Reaction R01163. No gene is listed for this step.

Glycolysis (Embden-Meyerhof pathway), glucose => pyruvate (module M00001, partly present)
(1) alpha-D-Glucose <=> alpha-D-Glucose 6-phosphate. Reaction R01786 or R02189 or R09085. No gene is listed for this step.
(2) alpha-D-Glucose 6-phosphate <=> D-Fructose 6-phosphate. Reaction R13199 (pgi), as in step 9 of module M00004.
(3) D-Fructose 6-phosphate <=> D-Fructose 1,6-bisphosphate. ATP + D-Fructose 6-phosphate <=> ADP + D-Fructose 1,6-bisphosphate (R00756, EC 2.7.1.11). Catalysed by 6-phosphofructokinase 1: pfkA (NYR89_01495).
(4) D-Fructose 1,6-bisphosphate <=> Glycerone phosphate + D-Glyceraldehyde 3-phosphate. Reaction R01068. No gene is listed for this step.
(5) Glycerone phosphate <=> D-Glyceraldehyde 3-phosphate. D-Glyceraldehyde 3-phosphate <=> Glycerone phosphate (R01015, EC 5.3.1.1). Catalysed by triosephosphate isomerase (TIM): tpiA (NYR89_07770).
(6) D-Glyceraldehyde 3-phosphate <=> 3-Phospho-D-glyceroyl phosphate. D-Glyceraldehyde 3-phosphate + Orthophosphate + NAD+ <=> 3-Phospho-D-glyceroyl phosphate + NADH + H+ (R01061, EC 1.2.1.12). Catalysed by glyceraldehyde 3-phosphate dehydrogenase (phosphorylating): gap (NYR89_02810).
(7) 3-Phospho-D-glyceroyl phosphate <=> 3-Phospho-D-glycerate. Reaction R01512. No gene is listed for this step.
(8) 3-Phospho-D-glycerate <=> 2-Phospho-D-glycerate. 2-Phospho-D-glycerate <=> 3-Phospho-D-glycerate (R01518, EC 5.4.2.11). Catalysed by 2,3-bisphosphoglycerate-dependent phosphoglycerate mutase: NYR89_04560.
(9) 2-Phospho-D-glycerate <=> Phosphoenolpyruvate. Reaction R00658. No gene is listed for this step.
(10) Phosphoenolpyruvate <=> Pyruvate. ATP + Pyruvate <=> ADP + Phosphoenolpyruvate (R00200, EC 2.7.1.40). Catalysed by pyruvate kinase: pyk (NYR89_01415).

C5 isoprenoid biosynthesis, non-mevalonate pathway (module M00096, partly present)
(1) D-Glyceraldehyde 3-phosphate + Pyruvate <=> 1-Deoxy-D-xylulose 5-phosphate. Pyruvate + D-Glyceraldehyde 3-phosphate <=> 1-Deoxy-D-xylulose 5-phosphate + CO2 (R05636, EC 2.2.1.7). Catalysed by 1-deoxy-D-xylulose-5-phosphate synthase: dxs (NYR89_01395).
(2) 1-Deoxy-D-xylulose 5-phosphate <=> 2-C-Methyl-D-erythritol 4-phosphate. 2-C-Methyl-D-erythritol 4-phosphate + NADP+ <=> 1-Deoxy-D-xylulose 5-phosphate + NADPH + H+ (R05688, EC 1.1.1.267). Catalysed by 1-deoxy-D-xylulose-5-phosphate reductoisomerase: ispC (NYR89_04820).
(3) 2-C-Methyl-D-erythritol 4-phosphate <=> 4-(Cytidine 5'-diphospho)-2-C-methyl-D-erythritol. 2-C-Methyl-D-erythritol 4-phosphate + CTP <=> 4-(Cytidine 5'-diphospho)-2-C-methyl-D-erythritol + Diphosphate (R05633, EC 2.7.7.60). Catalysed by 2-C-methyl-D-erythritol 4-phosphate cytidylyltransferase: ispD (NYR89_02540).
(4) 4-(Cytidine 5'-diphospho)-2-C-methyl-D-erythritol <=> 2-Phospho-4-(cytidine 5'-diphospho)-2-C-methyl-D-erythritol. 4-(Cytidine 5'-diphospho)-2-C-methyl-D-erythritol + ATP <=> 2-Phospho-4-(cytidine 5'-diphospho)-2-C-methyl-D-erythritol + ADP (R05634, EC 2.7.1.148). Catalysed by 4-diphosphocytidyl-2-C-methyl-D-erythritol kinase: ispE (NYR89_04070).
(5) 2-Phospho-4-(cytidine 5'-diphospho)-2-C-methyl-D-erythritol <=> 2-C-Methyl-D-erythritol 2,4-cyclodiphosphate. 2-Phospho-4-(cytidine 5'-diphospho)-2-C-methyl-D-erythritol <=> 2-C-Methyl-D-erythritol 2,4-cyclodiphosphate + CMP (R05637, EC 4.6.1.12). Catalysed by 2-C-methyl-D-erythritol 2,4-cyclodiphosphate synthase: ispF (NYR89_02535).
(6) 2-C-Methyl-D-erythritol 2,4-cyclodiphosphate <=> 1-Hydroxy-2-methyl-2-butenyl 4-diphosphate. Reaction R08689 or R10859. No gene is listed for this step.
(7) 1-Hydroxy-2-methyl-2-butenyl 4-diphosphate <=> Isopentenyl diphosphate. 1-Hydroxy-2-methyl-2-butenyl 4-diphosphate + 2 Reduced ferredoxin + 2 H+ <=> Isopentenyl diphosphate + 2 Oxidized ferredoxin + H2O (R05884, EC 1.17.7.4). Catalysed by 4-hydroxy-3-methylbut-2-en-1-yl diphosphate reductase: ispH (NYR89_09720).
(8) Isopentenyl diphosphate <=> Dimethylallyl diphosphate. Reaction R01123. No gene is listed for this step.

Pimeloyl-ACP biosynthesis, BioC-BioH pathway, malonyl-ACP => pimeloyl-ACP (module M00572, partly present)
(1) Malonyl-[acyl-carrier protein] <=> Malonyl-[acp] methyl ester. S-Adenosyl-L-methionine + Malonyl-[acyl-carrier protein] <=> S-Adenosyl-L-homocysteine + Malonyl-[acp] methyl ester (R09543, EC 2.1.1.197). Catalysed by malonyl-CoA O-methyltransferase: bioC (NYR89_02370).
(2) Malonyl-[acp] methyl ester <=> 3-Ketoglutaryl-[acp] methyl ester. Reaction R10115. No gene is listed for this step.
(3) 3-Ketoglutaryl-[acp] methyl ester <=> 3-Hydroxyglutaryl-[acp] methyl ester. 3-Ketoglutaryl-[acp] methyl ester + NADPH + H+ <=> 3-Hydroxyglutaryl-[acp] methyl ester + NADP+ (R10116, EC 1.1.1.100). Catalysed by 3-oxoacyl-[acyl-carrier protein] reductase: fabG (NYR89_07175).
(4) 3-Hydroxyglutaryl-[acp] methyl ester <=> Enoylglutaryl-[acp] methyl ester. 3-Hydroxyglutaryl-[acp] methyl ester <=> Enoylglutaryl-[acp] methyl ester + H2O (R10117, EC 4.2.1.59). Catalysed by 3-hydroxyacyl-[acyl-carrier-protein] dehydratase: fabZ (NYR89_04810).
(5) Enoylglutaryl-[acp] methyl ester <=> Glutaryl-[acp] methyl ester. Reaction R10118. No gene is listed for this step.
(6) Glutaryl-[acp] methyl ester <=> 3-Ketopimeloyl-[acp] methyl ester. Reaction R10119. No gene is listed for this step.
(7) 3-Ketopimeloyl-[acp] methyl ester <=> 3-Hydroxypimeloyl-[acp] methyl ester. 3-Ketopimeloyl-[acp] methyl ester + NADPH + H+ <=> 3-Hydroxypimeloyl-[acp] methyl ester + NADP+ (R10120, EC 1.1.1.100). Catalysed by 3-oxoacyl-[acyl-carrier protein] reductase: fabG.
(8) 3-Hydroxypimeloyl-[acp] methyl ester <=> Enoylpimeloyl-[acp] methyl ester. 3-Hydroxypimeloyl-[acp] methyl ester <=> Enoylpimeloyl-[acp] methyl ester + H2O (R10121, EC 4.2.1.59). Catalysed by 3-hydroxyacyl-[acyl-carrier-protein] dehydratase: fabZ.
(9) Enoylpimeloyl-[acp] methyl ester <=> Pimeloyl-[acyl-carrier protein] methyl ester. Reaction R10122. No gene is listed for this step.
(10) Pimeloyl-[acyl-carrier protein] methyl ester <=> Pimeloyl-[acyl-carrier protein]. Pimeloyl-[acyl-carrier protein] methyl ester + H2O <=> Pimeloyl-[acyl-carrier protein] + Methanol (R09725, EC 3.1.1.85). Catalysed by pimeloyl-[acyl-carrier protein] methyl ester esterase: NYR89_02365.

Shikimate pathway, phosphoenolpyruvate + erythrose-4P => chorismate (module M00022, partly present)
(1) Phosphoenolpyruvate + D-Erythrose 4-phosphate <=> 2-Dehydro-3-deoxy-D-arabino-heptonate 7-phosphate. Phosphoenolpyruvate + D-Erythrose 4-phosphate + H2O <=> 2-Dehydro-3-deoxy-D-arabino-heptonate 7-phosphate + Orthophosphate (R01826, EC 2.5.1.54). Catalysed by 3-deoxy-7-phosphoheptulonate synthase: NYR89_01405, aroG (NYR89_03435).
(2) 2-Dehydro-3-deoxy-D-arabino-heptonate 7-phosphate <=> 3-Dehydroquinate. Reaction R03083. No gene is listed for this step.
(3) 3-Dehydroquinate <=> 3-Dehydroshikimate. 3-Dehydroquinate <=> 3-Dehydroshikimate + H2O (R03084, EC 4.2.1.10). Catalysed by 3-dehydroquinate dehydratase II: aroQ (NYR89_10770).
(4) 3-Dehydroshikimate <=> Shikimate. Shikimate + NADP+ <=> 3-Dehydroshikimate + NADPH + H+ (R02413, EC 1.1.1.25). Catalysed by shikimate dehydrogenase: aroE (NYR89_00795).
(5) Shikimate <=> Shikimate 3-phosphate. ATP + Shikimate <=> ADP + Shikimate 3-phosphate (R02412, EC 2.7.1.71). Catalysed by shikimate kinase: aroK (NYR89_01330).
(6) Shikimate 3-phosphate <=> 5-O-(1-Carboxyvinyl)-3-phosphoshikimate. Reaction R03460. No gene is listed for this step.
(7) 5-O-(1-Carboxyvinyl)-3-phosphoshikimate <=> Chorismate. 5-O-(1-Carboxyvinyl)-3-phosphoshikimate <=> Chorismate + Orthophosphate (R01714, EC 4.2.3.5). Catalysed by chorismate synthase: aroC (NYR89_03255).

Gluconeogenesis, oxaloacetate => fructose-6P (module M00003, partly present)
(1) Oxaloacetate <=> Phosphoenolpyruvate. ATP + Oxaloacetate <=> ADP + Phosphoenolpyruvate + CO2 (R00341, EC 4.1.1.49). Catalysed by phosphoenolpyruvate carboxykinase (ATP): pckA (NYR89_02550).
(2) Phosphoenolpyruvate <=> 2-Phospho-D-glycerate. Reaction R00658. No gene is listed for this step.
(3) 2-Phospho-D-glycerate <=> 3-Phospho-D-glycerate. Reaction R01518 (NYR89_04560), as in step 8 of module M00001.
(4) 3-Phospho-D-glycerate <=> 3-Phospho-D-glyceroyl phosphate. Reaction R01512. No gene is listed for this step.
(5) 3-Phospho-D-glyceroyl phosphate <=> D-Glyceraldehyde 3-phosphate. Reaction R01061 (gap), as in step 6 of module M00001.
(6) D-Glyceraldehyde 3-phosphate <=> Glycerone phosphate. Reaction R01015 (tpiA), as in step 5 of module M00001.
(7) Glycerone phosphate + D-Glyceraldehyde 3-phosphate <=> D-Fructose 1,6-bisphosphate. Reaction R01068. No gene is listed for this step.
(8) D-Fructose 1,6-bisphosphate <=> D-Fructose 6-phosphate. D-Fructose 1,6-bisphosphate + H2O <=> D-Fructose 6-phosphate + Orthophosphate (R00762, EC 3.1.3.11). Catalysed by fructose-1,6-bisphosphatase I: fbp (NYR89_10355).

Heme biosynthesis, plants and bacteria, glutamate => heme (module M00121, partly present)
(1) L-Glutamate <=> L-Glutamyl-tRNA(Glu). Reaction R05578. No gene is listed for this step.
(2) L-Glutamyl-tRNA(Glu) <=> (S)-4-Amino-5-oxopentanoate. Reaction R04109. No gene is listed for this step.
(3) (S)-4-Amino-5-oxopentanoate <=> 5-Aminolevulinate. Reaction R02272. No gene is listed for this step.
(4) 5-Aminolevulinate <=> Porphobilinogen. 2 5-Aminolevulinate <=> Porphobilinogen + 2 H2O (R00036, EC 4.2.1.24). Catalysed by porphobilinogen synthase: hemB (NYR89_07195).
(5) Porphobilinogen <=> Hydroxymethylbilane. 4 Porphobilinogen + H2O <=> Hydroxymethylbilane + 4 Ammonia (R00084, EC 2.5.1.61). Catalysed by hydroxymethylbilane synthase: hemC (NYR89_01980).
(6) Hydroxymethylbilane <=> Uroporphyrinogen III. Hydroxymethylbilane <=> Uroporphyrinogen III + H2O (R03165, EC 4.2.1.75). Catalysed by uroporphyrinogen-III synthase: NYR89_01985.
(7) Uroporphyrinogen III <=> Coproporphyrinogen III. Reaction R03197. No gene is listed for this step.
(8) Coproporphyrinogen III <=> Protoporphyrinogen IX. Reaction R03220 or R06895. No gene is listed for this step.
(9) Protoporphyrinogen IX <=> Protoporphyrin. Protoporphyrinogen IX + 3 Quinone <=> Protoporphyrin + 3 Hydroquinone (R09489, EC 1.3.5.3). Catalysed by menaquinone-dependent protoporphyrinogen oxidase: hemG (NYR89_09170).
(10) Protoporphyrin <=> Heme. Protoporphyrin + Fe2+ <=> Heme + 2 H+ (R00310, EC 4.98.1.1). Catalysed by protoporphyrin/coproporphyrin ferrochelatase: hemH (NYR89_07675).

Glucuronate degradation, glucuronate => pyruvate + glyceraldehyde-3P (module M00061, partly present)
(1) D-Glucuronate <=> D-Fructuronate (R01482, EC 5.3.1.12). Catalysed by glucuronate isomerase: uxaC (NYR89_05745).
(2) D-Fructuronate <=> D-Mannonate. Reaction R02454. No gene is listed for this step.
(3) D-Mannonate <=> 2-Dehydro-3-deoxy-D-gluconate. D-Mannonate <=> 2-Dehydro-3-deoxy-D-gluconate + H2O (R05606, EC 4.2.1.8). Catalysed by mannonate dehydratase: uxuA (NYR89_05780).
(4) 2-Dehydro-3-deoxy-D-gluconate <=> 2-Dehydro-3-deoxy-6-phospho-D-gluconate. ATP + 2-Dehydro-3-deoxy-D-gluconate <=> ADP + 2-Dehydro-3-deoxy-6-phospho-D-gluconate (R01541, EC 2.7.1.45). Catalysed by 2-dehydro-3-deoxygluconokinase: NYR89_05740.
(5) 2-Dehydro-3-deoxy-6-phospho-D-gluconate <=> Pyruvate + D-Glyceraldehyde 3-phosphate. 2-Dehydro-3-deoxy-6-phospho-D-gluconate <=> D-Glyceraldehyde 3-phosphate + Pyruvate (R05605, EC 4.1.2.14). Catalysed by 2-dehydro-3-deoxyphosphogluconate aldolase / (4S)-4-hydroxy-2-oxoglutarate aldolase: NYR89_05735.

Biotin biosynthesis, pimeloyl-ACP/CoA => biotin (module M00123, partly present)
(1) Pimeloyl-[acyl-carrier protein] <=> 8-Amino-7-oxononanoate. Pimeloyl-[acyl-carrier protein] + L-Alanine <=> 8-Amino-7-oxononanoate + Acyl-carrier protein + CO2 (R10124, EC 2.3.1.47). Catalysed by 8-amino-7-oxononanoate synthase: NYR89_02360.
(2) New starting compound: Pimeloyl-CoA <=> 8-Amino-7-oxononanoate. Pimeloyl-CoA + L-Alanine <=> 8-Amino-7-oxononanoate + CoA + CO2 (R03210, EC 2.3.1.47). Catalysed by 8-amino-7-oxononanoate synthase: NYR89_02360.
(3) 8-Amino-7-oxononanoate <=> 7,8-Diaminononanoate. S-Adenosyl-L-methionine + 8-Amino-7-oxononanoate <=> S-Adenosyl-4-methylthio-2-oxobutanoate + 7,8-Diaminononanoate (R03231, EC 2.6.1.62). Catalysed by adenosylmethionine---8-amino-7-oxononanoate aminotransferase: bioA (NYR89_02355).
(4) 7,8-Diaminononanoate <=> Dethiobiotin. ATP + 7,8-Diaminononanoate + CO2 <=> ADP + Orthophosphate + Dethiobiotin (R03182, EC 6.3.3.3). Catalysed by dethiobiotin synthetase: bioD (NYR89_03405).
(5) Dethiobiotin <=> Biotin. Reaction R01078. No gene is listed for this step.

Adenine ribonucleotide degradation, AMP => Urate (module M00958, partly present)
(1) AMP <=> IMP. Reaction R00181. No gene is listed for this step.
(2) IMP <=> Inosine. IMP + H2O <=> Inosine + Orthophosphate (R01126, EC 3.1.3.5). Catalysed by 5'/3'-nucleotidase: surE (NYR89_07725); 5'-nucleotidase / UDP-sugar diphosphatase: ushA (NYR89_04190).
(3) From the substrate of step 1: AMP <=> Adenosine. AMP + H2O <=> Adenosine + Orthophosphate (R00183, EC 3.1.3.5). Catalysed by 5'/3'-nucleotidase: surE; 5'-nucleotidase / UDP-sugar diphosphatase: ushA.
(4) Adenosine <=> Inosine. Adenosine + H2O <=> Inosine + Ammonia (R01560, EC 3.5.4.4). Catalysed by adenosine deaminase: add (NYR89_00570); purine-nucleoside/S-methyl-5'-thioadenosine phosphorylase / adenosine deaminase: pgeF (NYR89_02785).
(5) Inosine <=> Hypoxanthine. Inosine + Orthophosphate <=> Hypoxanthine + alpha-D-Ribose 1-phosphate (R01863, EC 2.4.2.1). Catalysed by purine-nucleoside/S-methyl-5'-thioadenosine phosphorylase / adenosine deaminase: pgeF.
(6) Hypoxanthine <=> Xanthine. Reaction R01768 or R01769. No gene is listed for this step.
(7) Xanthine <=> Urate. Reaction R02103 or R02107. No gene is listed for this step.

Phenylalanine biosynthesis, chorismate => phenylpyruvate => phenylalanine (module M00024, partly present)
(1) Chorismate <=> Prephenate (R01715, EC 5.4.99.5). Catalysed by chorismate mutase / prephenate dehydratase: NYR89_05930; chorismate mutase / prephenate dehydrogenase: tyrA (NYR89_01400).
(2) Prephenate <=> Phenylpyruvate. Prephenate <=> Phenylpyruvate + H2O + CO2 (R01373, EC 4.2.1.51). Catalysed by chorismate mutase / prephenate dehydratase: NYR89_05930.
(3) Phenylpyruvate <=> L-Phenylalanine. L-Phenylalanine + 2-Oxoglutarate <=> Phenylpyruvate + L-Glutamate (R00694, EC 2.6.1.1, 2.6.1.9). Catalysed by aspartate aminotransferase: NYR89_03620; histidinol-phosphate aminotransferase: hisC.

Tyrosine biosynthesis, chorismate => HPP => tyrosine (module M00025, partly present)
(1) Chorismate <=> Prephenate. Reaction R01715 (NYR89_05930, tyrA), as in step 1 of module M00024.
(2) Prephenate <=> 3-(4-Hydroxyphenyl)pyruvate. Prephenate + NAD+ <=> 3-(4-Hydroxyphenyl)pyruvate + CO2 + NADH + H+ (R01728, EC 1.3.1.12). Catalysed by chorismate mutase / prephenate dehydrogenase: tyrA.
(3) 3-(4-Hydroxyphenyl)pyruvate <=> L-Tyrosine. L-Tyrosine + 2-Oxoglutarate <=> 3-(4-Hydroxyphenyl)pyruvate + L-Glutamate (R00734, EC 2.6.1.1, 2.6.1.9). Catalysed by aspartate aminotransferase: NYR89_03620; histidinol-phosphate aminotransferase: hisC.

Adenine ribonucleotide biosynthesis, IMP => ADP,ATP (module M00049, partly present)
(1) IMP <=> N6-(1,2-Dicarboxyethyl)-AMP. GTP + IMP + L-Aspartate <=> GDP + Orthophosphate + N6-(1,2-Dicarboxyethyl)-AMP (R01135, EC 6.3.4.4). Catalysed by adenylosuccinate synthase: purA (NYR89_01745).
(2) N6-(1,2-Dicarboxyethyl)-AMP <=> AMP. Reaction R01083. No gene is listed for this step.
(3) AMP <=> ADP. ATP + AMP <=> 2 ADP (R00127, EC 2.7.4.3). Catalysed by adenylate kinase: adk (NYR89_00255).
(4) ADP <=> ATP. ATP + NDP <=> ADP + Nucleoside triphosphate (R00331, EC 2.7.4.6). Catalysed by nucleoside-diphosphate kinase: ndk.

Guanine ribonucleotide biosynthesis, IMP => GDP,GTP (module M00050, partly present)
(1) IMP <=> Xanthosine 5'-phosphate. IMP + NAD+ + H2O <=> Xanthosine 5'-phosphate + NADH + H+ (R01130, EC 1.1.1.205). Catalysed by IMP dehydrogenase: guaB (NYR89_03300).
(2) Xanthosine 5'-phosphate <=> GMP. Reaction R01230 or R01231. No gene is listed for this step.
(3) GMP <=> GDP. ATP + GMP <=> ADP + GDP (R00332, EC 2.7.4.8). Catalysed by guanylate kinase: gmk (NYR89_05615).
(4) GDP <=> GTP. ATP + GDP <=> ADP + GTP (R00330, EC 2.7.4.6). Catalysed by nucleoside-diphosphate kinase: ndk.

De novo pyrimidine biosynthesis, glutamine (+ PRPP) => UMP (module M00051, partly present)
(1) L-Glutamine <=> Carbamoyl phosphate. Reaction R00575. No gene is listed for this step.
(2) Carbamoyl phosphate <=> N-Carbamoyl-L-aspartate. Reaction R01397. No gene is listed for this step.
(3) N-Carbamoyl-L-aspartate <=> (S)-Dihydroorotate. Reaction R01993. No gene is listed for this step.
(4) (S)-Dihydroorotate <=> Orotate. (S)-Dihydroorotate + Quinone <=> Orotate + Hydroquinone (R01868, EC 1.3.5.2). Catalysed by dihydroorotate dehydrogenase: pyrD (NYR89_04060).
(5) Orotate + 5-Phospho-alpha-D-ribose 1-diphosphate <=> Orotidine 5'-phosphate. Orotidine 5'-phosphate + Diphosphate <=> Orotate + 5-Phospho-alpha-D-ribose 1-diphosphate (R01870, EC 2.4.2.10). Catalysed by orotate phosphoribosyltransferase: pyrE (NYR89_02140).
(6) Orotidine 5'-phosphate <=> UMP. Orotidine 5'-phosphate <=> UMP + CO2 (R00965, EC 4.1.1.23). Catalysed by orotidine-5'-phosphate decarboxylase: pyrF (NYR89_03960).

Assimilatory sulfate reduction, sulfate => H2S (module M00176, partly present)
(1) Sulfate <=> Adenylyl sulfate. ATP + Sulfate <=> Diphosphate + Adenylyl sulfate (R00529, EC 2.7.7.4). Catalysed by sulfate adenylyltransferase subunit 1: NYR89_10570.
(2) Adenylyl sulfate <=> 3'-Phosphoadenylyl sulfate. Reaction R00509. No gene is listed for this step.
